Path2Models BMID000000142268: Various types of N-glycan biosynthesis
Organism: Thermogladius cellulolyticus (strain 1633)
1 reaction and 1 gene.
The model assigns no subsystems; reactions are grouped by the KEGG pathway of their KEGG reaction, so a group may be only a fragment of its pathway. Arrows are two-way because the pipeline did not curate directions.

1. R05976_c, EC 2.4.99.18
   Dolichyl diphosphate + MNXM9288 <=> Protein asparagine + MNXM9308  (intracellular)
   Genes: TCELL_RS06985
   KEGG R05976